starting_model (opencobra/cobratoolbox): Ascorbate and Aldarate Metabolism
Organism: Homo sapiens
13 reactions and 13 genes.

- 2 H2O + NAD+ + D-glucurono-6,3-lactone → 3 H+ + NADH + D-Glucarate in the mitochondrion. D-Glucuronolactone:NAD+ oxidoreductase, mitochondrial (EC 1.2.1.3), encoded by (ALDH4A1) or (ALDH2) or (ALDH4A1) or (ALDH1B1).
- H+ + L-gulonate ⇌ H2O + L-gulono-1,4-lactone in the endoplasmic reticulum. Gluconolactonase, endoplasmic reticulum (EC 3.1.1.17, 3.1.1.25), no gene assigned.
- NADP+ + L-gulono-1,4-lactone ⇌ H+ + NADPH + D-glucurono-6,3-lactone in the cytosol. Glucuronolactone reductase (EC 1.1.1.20), no gene assigned.
- 2 H2O + NAD+ + D-glucurono-6,3-lactone → 3 H+ + NADH + D-Glucarate in the cytosol. D-Glucuronolactone:NAD+ oxidoreductase (EC 1.2.1.3), encoded by (ALDH9A1) or (ALDH1A3) or (ALDH3A2) or (ALDH1A2) or (ALDH3A1) or (ALDH1A2) or (ALDH1A1) or (ALDH3B1) or (ALDH1A2) or (ALDH3B2).
- H+ + D-Glucuronate ⇌ H2O + D-glucurono-6,3-lactone in the endoplasmic reticulum. Uronolactonase, endoplasmic reticulum (EC 3.1.1.19), no gene assigned.
- 2 H+ + L-ascorbate + 2 Superoxide anion → 2 Hydrogen peroxide + dehydroascorbide(1-) in the cytosol. Ascorbic acid oxidase, no gene assigned.
- H2O + dehydroascorbide(1-) → H+ + 2,3-Dioxo-L-gulonate in the cytosol. L-Dehydroascorbate lactonohydrolase (EC 3.1.1.17), no gene assigned.
- H2O + 2,3-Dioxo-L-gulonate → CO2 + L-lyxonate in the cytosol. 2,3-dioxo-L-gulonate decarboxylase (L-lyxonate-forming) (EC 4.1.1.-), no gene assigned.
- H2O + 2,3-Dioxo-L-gulonate → CO2 + L-xylonate in the cytosol. 2,3-dioxo-L-gulonate decarboxylase (L-xylonate-forming) (EC 4.1.1.-), no gene assigned.
- Hydrogen peroxide + 2,3-Dioxo-L-gulonate → 2 H+ + oxalate(2-) + L-threonate in the cytosol. 2,3-dioxo-L-gulonate:hydrogen peroxide oxireductase, no gene assigned.
- H2O + 2,3-Dioxo-L-gulonate → H+ + oxalate(2-) + L-erythrulose in the cytosol. 2,3-dioxo-L-gulonate:hydrogen peroxide oxireductase, no gene assigned.
- H+ + NADPH + dehydroascorbide(1-) → NADP+ + L-ascorbate in the cytosol. Dehydroascorbate reductase, encoded by (GLRX) or (GLRX2) or (GLRX2).
- dehydroascorbide(1-) + 2 Reduced glutathione → L-ascorbate + Oxidized glutathione in the cytosol. Glutathione dehydrogenase (dehydroascorbate reductase) (EC 1.8.5.1), no gene assigned.

Genes: GLRX, GLRX2, ALDH9A1, ALDH1A3, ALDH3A2, ALDH1A2, ALDH3A1, ALDH1A1, ALDH3B1, ALDH3B2, ALDH4A1, ALDH2, ALDH1B1